A KEGG organism pathway
Organism: Anaerocolumna sedimenticola (Prokaryotes > Bacteria > Clostridia > Anaerocolumna)
Projected from a reference pathway through KEGG orthologs, so not all of it need apply to this organism.

Reactions
- Acetaldehyde => Acetyl-CoA. Acetaldehyde + CoA + NAD+ <=> Acetyl-CoA + NADH + H+ (R00228, EC 1.2.1.10). Catalysed by acetaldehyde dehydrogenase / alcohol dehydrogenase: adhE (Ana3638_04825), adhE (Ana3638_05515).
- Phenol => 4-Hydroxybenzoate. 4-Hydroxybenzoate <=> Phenol + CO2 (R01238, EC 4.1.1.61). Catalysed by flavin prenyltransferase: Ana3638_10340.
- 6-Hydroxyhexanoic acid => Adipate semialdehyde. 6-Hydroxyhexanoic acid + NADP+ <=> Adipate semialdehyde + NADPH + H+ (R05231, EC 1.1.1.2). Catalysed by alcohol dehydrogenase (NADP+): Ana3638_08815.
- 1-Hydroxymethylnaphthalene => 1-Naphthaldehyde. 1-Hydroxymethylnaphthalene + NAD+ <=> 1-Naphthaldehyde + NADH + H+ (R06917, EC 1.1.1.1). Catalysed by S-(hydroxymethyl)glutathione dehydrogenase / alcohol dehydrogenase: Ana3638_12955; acetaldehyde dehydrogenase / alcohol dehydrogenase: adhE.
- (2-Naphthyl)methanol => 2-Naphthaldehyde. (2-Naphthyl)methanol + NAD+ <=> 2-Naphthaldehyde + NADH + H+ (R06927, EC 1.1.1.1). Catalysed by S-(hydroxymethyl)glutathione dehydrogenase / alcohol dehydrogenase: Ana3638_12955; acetaldehyde dehydrogenase / alcohol dehydrogenase: adhE.

Name of this pathway: Degradation of aromatic compounds - Anaerocolumna sedimenticola
KEGG pathway anr01220
Class: Pathway map

Microorganisms are known to be capable of degrading diverse chemical substances including man-made chemicals in the environment that are mostly aromatic compounds. This diagram illustrates combination patterns of reaction modules for biodegradation of aromatic compounds, consisting of three main types of ring dihydroxylation modules, followed by meta- or ortho-cleavage modules, together with an optional preprocessing module for converting methyl group to carboxyl group on the aromatic ring.
